Reactions with no subsystem in Saccharomyces cerevisiae S288C (part 1 of 132)
Subsystem of modelSCE_BGL (edkerk/pcSecYeastSpecies), a genome-scale metabolic model of Saccharomyces cerevisiae S288C. It holds 21256 reactions and 874 genes.

1. 2-dehydropantoate 2-reductase (r_0019)
   H+ + NADPH + 2-dehydropantoate => NADP(+) + (R)-pantoate  (cytoplasm)
   Genes: PAN5

2. pantothenate synthase (r_0843)
   (R)-pantoate + ATP + beta-alanine => H+ + AMP + diphosphate + (R)-pantothenate  (cytoplasm)
   Genes: PAN6

3. pantothenate kinase (r_0842)
   ATP + (R)-pantothenate => H+ + ADP + (R)-4'-phosphopantothenic acid  (cytoplasm)
   Genes: CAB1

4. phosphopantothenate-cysteine ligase (r_0905)
   CTP + L-cysteine + (R)-4'-phosphopantothenic acid => H+ + CMP + diphosphate + N-[(R)-4-phosphonopantothenoyl]-L-cysteine  (cytoplasm)
   Genes: CAB2

5. phosphopantothenoylcysteine decarboxylase (r_0906_1)
   H+ + N-[(R)-4-phosphonopantothenoyl]-L-cysteine => CO2 + pantetheine 4'-phosphate  (cytoplasm)
   Genes: CAB3 and SIS2 and VHS3

6. pantetheine-phosphate adenylyltransferase (r_0841)
   H+ + ATP + pantetheine 4'-phosphate => diphosphate + 3'-dephospho-CoA  (cytoplasm)
   Genes: CAB4

7. dephospho-CoA kinase (r_1736)
   ATP + 3'-dephospho-CoA => H+ + CoA + ADP  (cytoplasm)

8. phosphopantothenoylcysteine decarboxylase (r_0906_2)
   H+ + N-[(R)-4-phosphonopantothenoyl]-L-cysteine => CO2 + pantetheine 4'-phosphate  (cytoplasm)
   Genes: CAB3 and SIS2

9. phosphopantothenoylcysteine decarboxylase (r_0906_3)
   H+ + N-[(R)-4-phosphonopantothenoyl]-L-cysteine => CO2 + pantetheine 4'-phosphate  (cytoplasm)
   Genes: CAB3 and VHS3

10. phosphopantothenoylcysteine decarboxylase (r_0906_4)
   H+ + N-[(R)-4-phosphonopantothenoyl]-L-cysteine => CO2 + pantetheine 4'-phosphate  (cytoplasm)
   Genes: CAB3

11. aldehyde dehydrogenase (acetaldehyde, NADP) (r_0173)
   H2O + NADP(+) + acetaldehyde => 2 H+ + NADPH + acetate  (cytoplasm)
   Genes: ALD6

12. acetyl-CoA synthetase (r_0112_1)
   CoA + ATP + acetate => acetyl-CoA + AMP + diphosphate  (cytoplasm)
   Genes: ACS1

13. 2-isopropylmalate synthase (r_0024_1)
   H2O + 3-methyl-2-oxobutanoate + acetyl-CoA => H+ + 2-isopropylmalate + CoA  (cytoplasm)
   Genes: LEU4

14. 2-isopropylmalate hydratase (r_0023_rvs)
   2-isopropylmalate => H2O + 2-isopropylmaleic acid  (cytoplasm)
   Genes: LEU1

15. 2-isopropylmalate hydratase (r_0023_fwd)
   H2O + 2-isopropylmaleic acid => 2-isopropylmalate  (cytoplasm)
   Genes: LEU1

16. 3-isopropylmalate dehydratase (r_0060_rvs)
   H2O + 2-isopropylmaleic acid => (2R,3S)-3-isopropylmalate  (cytoplasm)
   Genes: LEU1

17. 3-isopropylmalate 3-methyltransferase (r_0059)
   (2R,3S)-3-isopropylmalate + S-adenosyl-L-methionine => 3-hydroxy-2-isopropyl-4-methoxy-4-oxobutanoate + S-adenosyl-L-homocysteine  (cytoplasm)
   Genes: TMT1

18. adenosylhomocysteinase (r_0144)
   H2O + S-adenosyl-L-homocysteine => L-homocysteine + adenosine  (cytoplasm)
   Genes: SAH1

19. adenosine deaminase (r_0140)
   H+ + H2O + adenosine => ammonium + inosine  (cytoplasm)
   Genes: AAH1

20. inosine phosphorylase (r_0951_fwd)
   phosphate + inosine => hypoxanthine + alpha-D-ribose 1-phosphate(2-)  (cytoplasm)
   Genes: PNP1

21. phosphopentomutase (r_0907_1_fwd)
   alpha-D-ribose 1-phosphate(2-) => ribose-5-phosphate  (cytoplasm)
   Genes: PGM1

22. phosphopentomutase (r_0907_1_rvs)
   ribose-5-phosphate => alpha-D-ribose 1-phosphate(2-)  (cytoplasm)
   Genes: PGM1

23. phosphopentomutase (r_0907_2_fwd)
   alpha-D-ribose 1-phosphate(2-) => ribose-5-phosphate  (cytoplasm)
   Genes: PGM2

24. phosphopentomutase (r_0907_2_rvs)
   ribose-5-phosphate => alpha-D-ribose 1-phosphate(2-)  (cytoplasm)
   Genes: PGM2

25. phosphopentomutase (r_0907_3_fwd)
   alpha-D-ribose 1-phosphate(2-) => ribose-5-phosphate  (cytoplasm)
   Genes: PRM15

26. phosphopentomutase (r_0907_3_rvs)
   ribose-5-phosphate => alpha-D-ribose 1-phosphate(2-)  (cytoplasm)
   Genes: PRM15

27. guanosine phosphorylase (r_0949_rvs)
   guanine + alpha-D-ribose 1-phosphate(2-) => phosphate + guanosine  (cytoplasm)
   Genes: PNP1

28. guanosine phosphorylase (r_0949_fwd)
   phosphate + guanosine => guanine + alpha-D-ribose 1-phosphate(2-)  (cytoplasm)
   Genes: PNP1

29. inosine phosphorylase (r_0951_rvs)
   hypoxanthine + alpha-D-ribose 1-phosphate(2-) => phosphate + inosine  (cytoplasm)
   Genes: PNP1

30. insosine kinase (r_1850)
   ATP + inosine => H+ + IMP + ADP  (cytoplasm)

31. 5'-nucleotidase (IMP) (r_0077)
   H2O + IMP => phosphate + inosine  (cytoplasm)
   Genes: ISN1

32. adenylosuccinate synthase (r_0153)
   IMP + GTP + L-aspartate => 2 H+ + phosphate + adenylo-succinate + GDP  (cytoplasm)
   Genes: ADE12

33. adenylosuccinate lyase (r_0152_fwd)
   adenylo-succinate => AMP + fumarate  (cytoplasm)
   Genes: ADE13

34. adenylosuccinate lyase (r_0152_rvs)
   AMP + fumarate => adenylo-succinate  (cytoplasm)
   Genes: ADE13

35. argininosuccinate lyase (r_0207_rvs)
   fumarate + L-arginine => (N(omega)-L-arginino)succinic acid  (cytoplasm)
   Genes: ARG4

36. argininosuccinate lyase (r_0207_fwd)
   (N(omega)-L-arginino)succinic acid => fumarate + L-arginine  (cytoplasm)
   Genes: ARG4

37. fumarase, cytoplasmic (r_0452_fwd)
   H2O + fumarate => (S)-malate  (cytoplasm)
   Genes: FUM1

38. fumarase, cytoplasmic (r_0452_rvs)
   (S)-malate => H2O + fumarate  (cytoplasm)
   Genes: FUM1

39. dihydoorotic acid dehydrogenase (r_0453)
   fumarate + (S)-dihydroorotate => orotate + succinate  (cytoplasm)
   Genes: URA1

40. orotate phosphoribosyltransferase (r_0820_1_rvs)
   PRPP + orotate => diphosphate + orotidine 5'-(dihydrogen phosphate)  (cytoplasm)
   Genes: URA5

41. orotate phosphoribosyltransferase (r_0820_1_fwd)
   diphosphate + orotidine 5'-(dihydrogen phosphate) => PRPP + orotate  (cytoplasm)
   Genes: URA5

42. orotate phosphoribosyltransferase (r_0820_2_rvs)
   PRPP + orotate => diphosphate + orotidine 5'-(dihydrogen phosphate)  (cytoplasm)
   Genes: URA10

43. orotate phosphoribosyltransferase (r_0820_2_fwd)
   diphosphate + orotidine 5'-(dihydrogen phosphate) => PRPP + orotate  (cytoplasm)
   Genes: URA10

44. adenine phosphoribosyltransferase (r_0139_1)
   adenine + PRPP => AMP + diphosphate  (cytoplasm)
   Genes: APT2

45. adenine phosphoribosyltransferase (r_0139_2)
   adenine + PRPP => AMP + diphosphate  (cytoplasm)
   Genes: APT1

46. anthranilate phosphoribosyltransferase (r_0202)
   PRPP + anthranilate => diphosphate + N-(5-phospho-beta-D-ribosyl)anthranilate  (cytoplasm)
   Genes: TRP4

47. phosphoribosylanthranilate isomerase (r_0913)
   N-(5-phospho-beta-D-ribosyl)anthranilate => 1-(2-carboxyphenylamino)-1-deoxy-D-ribulose 5-phosphate  (cytoplasm)
   Genes: TRP1

48. indole-3-glycerol-phosphate synthase (r_0566)
   H+ + 1-(2-carboxyphenylamino)-1-deoxy-D-ribulose 5-phosphate => H2O + CO2 + 1-C-(indol-3-yl)glycerol 3-phosphate  (cytoplasm)
   Genes: TRP3

49. tryptophan synthase (indoleglycerol phosphate) (r_1055)
   L-serine + 1-C-(indol-3-yl)glycerol 3-phosphate => H2O + glyceraldehyde 3-phosphate + L-tryptophan  (cytoplasm)
   Genes: TRP5

50. fructose-bisphosphate aldolase (r_0450_rvs)
   dihydroxyacetone phosphate + glyceraldehyde 3-phosphate => D-fructose 1,6-bisphosphate  (cytoplasm)
   Genes: FBA1

51. fructose-bisphosphatase (r_0449)
   H2O + D-fructose 1,6-bisphosphate => phosphate + D-fructose 6-phosphate  (cytoplasm)
   Genes: FBP1

52. 6-phosphofructo-2-kinase (r_0090_1)
   ATP + D-fructose 6-phosphate => H+ + ADP + beta-D-fructose 2,6-bisphosphate  (cytoplasm)
   Genes: PFK26

53. fructose-2,6-bisphosphate 2-phosphatase (r_0448_1)
   H2O + beta-D-fructose 2,6-bisphosphate => phosphate + D-fructose 6-phosphate  (cytoplasm)
   Genes: YLR345W

54. 6-phosphofructo-2-kinase (r_0090_2)
   ATP + D-fructose 6-phosphate => H+ + ADP + beta-D-fructose 2,6-bisphosphate  (cytoplasm)
   Genes: PFK27

55. fructose-2,6-bisphosphate 2-phosphatase (r_0448_2)
   H2O + beta-D-fructose 2,6-bisphosphate => phosphate + D-fructose 6-phosphate  (cytoplasm)
   Genes: FBP26

56. glucose-6-phosphate isomerase (r_0467_rvs)
   D-fructose 6-phosphate => D-glucose 6-phosphate  (cytoplasm)
   Genes: PGI1

57. alpha,alpha-trehalose-phosphate synthase (UDP-forming) (r_0195_1)
   UDP-D-glucose + D-glucose 6-phosphate => H+ + UDP + alpha,alpha-trehalose 6-phosphate  (cytoplasm)
   Genes: TPS1 and TPS2 and TSL1

58. trehalose-phosphatase (r_1051_1)
   H2O + alpha,alpha-trehalose 6-phosphate => phosphate + trehalose  (cytoplasm)
   Genes: TPS1 and TPS2 and TSL1

59. alpha,alpha-trehalase (r_0194)
   H2O + trehalose => 2 D-glucose  (cytoplasm)
   Genes: NTH1

60. hexokinase (D-glucose:ATP) (r_0534_1)
   ATP + D-glucose => H+ + ADP + D-glucose 6-phosphate  (cytoplasm)
   Genes: NGK1

61. alpha,alpha-trehalose-phosphate synthase (UDP-forming) (r_0195_2)
   UDP-D-glucose + D-glucose 6-phosphate => H+ + UDP + alpha,alpha-trehalose 6-phosphate  (cytoplasm)
   Genes: TPS1 and TPS2 and TPS3

62. trehalose-phosphatase (r_1051_2)
   H2O + alpha,alpha-trehalose 6-phosphate => phosphate + trehalose  (cytoplasm)
   Genes: TPS1 and TPS2 and TPS3

63. glucose 6-phosphate dehydrogenase (r_0466)
   NADP(+) + D-glucose 6-phosphate => H+ + NADPH + 6-O-phosphono-D-glucono-1,5-lactone  (cytoplasm)
   Genes: ZWF1

64. 6-phosphogluconolactonase (r_0091_1)
   H2O + 6-O-phosphono-D-glucono-1,5-lactone => H+ + 6-phospho-D-gluconate  (cytoplasm)
   Genes: SOL4

65. phosphogluconate dehydrogenase (r_0889_1)
   NADP(+) + 6-phospho-D-gluconate => NADPH + CO2 + D-ribulose 5-phosphate  (cytoplasm)
   Genes: GND2

66. 3,4-dihydroxy-2-butanone-4-phosphate synthase (r_0038)
   D-ribulose 5-phosphate => H+ + formate + 2-hydroxy-3-oxobutyl phosphate  (cytoplasm)
   Genes: RIB3

67. riboflavin synthase (r_0967)
   2-hydroxy-3-oxobutyl phosphate + 5-amino-6-(D-ribitylamino)uracil => 2 H2O + phosphate + 6,7-dimethyl-8-(1-D-ribityl)lumazine  (cytoplasm)
   Genes: RIB4

68. riboflavin synthase (r_0968)
   2 6,7-dimethyl-8-(1-D-ribityl)lumazine => riboflavin + 5-amino-6-(D-ribitylamino)uracil  (cytoplasm)
   Genes: RIB5

69. riboflavin kinase (r_0965)
   ATP + riboflavin => H+ + ADP + FMN  (cytoplasm)
   Genes: FMN1

70. FMN adenylyltransferase (r_0440)
   H+ + ATP + FMN => diphosphate + FAD  (cytoplasm)
   Genes: FAD1

71. FMN reductase (r_0441)
   H+ + NADH + FMN => NAD + FMNH2  (cytoplasm)
   Genes: LOT6

72. fumarate reductase (FMN) (r_1000_fwd)
   fumarate + FMNH2 => FMN + succinate  (cytoplasm)
   Genes: FRD1

73. FMN reductase (r_0442)
   H+ + NADPH + FMN => NADP(+) + FMNH2  (cytoplasm)
   Genes: LOT6

74. ethylnitronate:oxygen 2-oxidoreductase (nitrite-forming) (r_4273_fwd)
   oxygen + FMNH2 + Ethylnitronate => 2 H+ + H2O + acetaldehyde + FMN + Nitrite  (cytoplasm)
   Genes: YJR149W

75. acetaldehyde condensation (r_0095_1)
   2 acetaldehyde => (R)-acetoin  (cytoplasm)
   Genes: PDC6

76. (R,R)-butanediol dehydrogenase (r_0003_rvs)
   (R)-acetoin + H+ + NADH => (R,R)-2,3-butanediol + NAD  (cytoplasm)
   Genes: BDH1

77. (R,R)-butanediol dehydrogenase (r_0003_fwd)
   (R,R)-2,3-butanediol + NAD => (R)-acetoin + H+ + NADH  (cytoplasm)
   Genes: BDH1

78. (R)-Acetoin:NAD+ oxidoreductase (r_4153_fwd)
   (R)-acetoin + NAD => H+ + NADH + diacetyl  (cytoplasm)
   Genes: BDH2

79. (R)-Acetoin:NAD+ oxidoreductase (r_4153_rvs)
   H+ + NADH + diacetyl => (R)-acetoin + NAD  (cytoplasm)
   Genes: BDH2

80. acetaldehyde condensation (r_0095_2)
   2 acetaldehyde => (R)-acetoin  (cytoplasm)
   Genes: PDC1

81. acetaldehyde condensation (r_0095_3)
   2 acetaldehyde => (R)-acetoin  (cytoplasm)
   Genes: PDC5

82. pyruvate decarboxylase (acetoin-forming) (r_0960_1)
   pyruvate + H+ + acetaldehyde => (R)-acetoin + CO2  (cytoplasm)
   Genes: PDC6

83. pyruvate decarboxylase (acetoin-forming) (r_0960_2)
   pyruvate + H+ + acetaldehyde => (R)-acetoin + CO2  (cytoplasm)
   Genes: PDC1

84. pyruvate decarboxylase (acetoin-forming) (r_0960_3)
   pyruvate + H+ + acetaldehyde => (R)-acetoin + CO2  (cytoplasm)
   Genes: PDC5

85. alcohol dehydrogenase, (acetaldehyde to ethanol) (r_2115_1)
   H+ + NADH + acetaldehyde => NAD + ethanol  (cytoplasm)
   Genes: ADH5

86. alcohol acetyltransferase (ethanol) (r_0159_1)
   acetyl-CoA + ethanol => CoA + ethyl acetate  (cytoplasm)
   Genes: ATF2

87. ethyl acetate-hydrolyzing esterase (r_0369)
   H2O + ethyl acetate => H+ + acetate + ethanol  (cytoplasm)
   Genes: IAH1

88. acetyl-CoA synthetase (r_0112_2)
   CoA + ATP + acetate => acetyl-CoA + AMP + diphosphate  (cytoplasm)
   Genes: ACS2

89. 2-isopropylmalate synthase (r_0024_2)
   H2O + 3-methyl-2-oxobutanoate + acetyl-CoA => H+ + 2-isopropylmalate + CoA  (cytoplasm)
   Genes: LEU9

90. acetyl-CoA C-acetyltransferase (r_0103_fwd)
   2 acetyl-CoA => CoA + acetoacetyl-CoA  (cytoplasm)
   Genes: ERG10

91. acetyl-CoA C-acetyltransferase (r_0103_rvs)
   CoA + acetoacetyl-CoA => 2 acetyl-CoA  (cytoplasm)
   Genes: ERG10

92. acetyl-CoA carboxylase, reaction (r_0109)
   acetyl-CoA + ATP + bicarbonate => H+ + phosphate + ADP + malonyl-CoA  (cytoplasm)
   Genes: BPL1 and ACC1

93. fatty-acyl-CoA synthase (n-C16:0CoA) (r_2140)
   21 H+ + 14 NADPH + acetyl-CoA + 7 malonyl-CoA => 7 H2O + 14 NADP(+) + 7 CoA + 7 CO2 + palmitoyl-CoA  (cytoplasm)
   Genes: FAS1 and FAS2

94. aldehyde dehydrogenase (indole-3-acetaldehyde, NADP) (r_0177)
   H2O + NADP(+) + indol-3-ylacetaldehyde => 2 H+ + NADPH + indole-3-acetate  (cytoplasm)
   Genes: ALD6

95. Indole-3-acetamide amidohydrolase (r_4228_rvs)
   ammonium + indole-3-acetate => H2O + (Indol-3-yl)acetamide  (cytoplasm)
   Genes: AMD2

96. Indole-3-acetamide amidohydrolase (r_4228_fwd)
   H2O + (Indol-3-yl)acetamide => ammonium + indole-3-acetate  (cytoplasm)
   Genes: AMD2

97. C-3 sterol dehydrogenase (r_0234)
   NADP(+) + zymosterol intermediate 1c => H+ + NADPH + CO2 + zymosterol intermediate 2  (cytoplasm)
   Genes: ERG26

98. C-3 sterol keto reductase (zymosterol) (r_0237)
   H+ + NADPH + zymosterol intermediate 2 => NADP(+) + zymosterol  (cytoplasm)
   Genes: ERG27

99. D-arabinose 1-dehydrogenase (NADP) (r_0321)
   NADP(+) + D-arabinose => H+ + NADPH + D-arabinono-1,4-lactone  (cytoplasm)
   Genes: ARA1

100. D-arabinono-1,4-lactone oxidase (r_0319_fwd)
   oxygen + D-arabinono-1,4-lactone => hydrogen peroxide + dehydro-D-arabinono-1,4-lactone  (cytoplasm)
   Genes: ALO1

101. D-arabinono-1,4-lactone oxidase (r_0319_rvs)
   hydrogen peroxide + dehydro-D-arabinono-1,4-lactone => oxygen + D-arabinono-1,4-lactone  (cytoplasm)
   Genes: ALO1

102. glycerol dehydrogenase (NADP-dependent) (r_0487)
   NADP(+) + glycerol => H+ + NADPH + glycerone  (cytoplasm)
   Genes: GCY1 Closed in the default model.

103. dihydroxyacetone kinase (r_0354_1)
   ATP + glycerone => H+ + ADP + dihydroxyacetone phosphate  (cytoplasm)
   Genes: DAK2

104. D-fructose 1-phosphate D-glyceraldehyde-3-phosphate-lyase (r_0322_rvs)
   D-glyceraldehyde + dihydroxyacetone phosphate => D-fructose 1-phosphate  (cytoplasm)
   Genes: FBA1

105. D-fructose 1-phosphate D-glyceraldehyde-3-phosphate-lyase (r_0322_fwd)
   D-fructose 1-phosphate => D-glyceraldehyde + dihydroxyacetone phosphate  (cytoplasm)
   Genes: FBA1

106. alcohol dehydrogenase (glycerol, NADP) (r_0164_1)
   H+ + NADPH + D-glyceraldehyde => NADP(+) + glycerol  (cytoplasm)
   Genes: YPR1

107. glycerol kinase (r_0488)
   ATP + glycerol => H+ + ADP + glycerol 3-phosphate  (cytoplasm)
   Genes: GUT1

108. glycerol-3-phosphatase (r_0489_1)
   H2O + glycerol 3-phosphate => phosphate + glycerol  (cytoplasm)
   Genes: GPP2

109. glycerol-3-phosphatase (r_0489_2)
   H2O + glycerol 3-phosphate => phosphate + glycerol  (cytoplasm)
   Genes: GPP1

110. isocitrate dehydrogenase (NADP) (r_0659_fwd)
   NADP(+) + isocitrate => NADPH + 2-oxoglutarate + CO2  (cytoplasm)
   Genes: IDP2 Closed in the default model.

111. 2-aminoadipate transaminase (r_0018_1_rvs)
   2-oxoglutarate + L-2-aminoadipate => 2-oxoadipic acid + L-glutamate  (cytoplasm)
   Genes: YER152C

112. 2-aminoadipate transaminase (r_0018_1_fwd)
   2-oxoadipic acid + L-glutamate => 2-oxoglutarate + L-2-aminoadipate  (cytoplasm)
   Genes: YER152C

113. 2-aminoadipate transaminase (r_0018_2_rvs)
   2-oxoglutarate + L-2-aminoadipate => 2-oxoadipic acid + L-glutamate  (cytoplasm)
   Genes: ARO8

114. 2-aminoadipate transaminase (r_0018_2_fwd)
   2-oxoadipic acid + L-glutamate => 2-oxoglutarate + L-2-aminoadipate  (cytoplasm)
   Genes: ARO8

115. 2-aminoadipate transaminase (r_0018_3_rvs)
   2-oxoglutarate + L-2-aminoadipate => 2-oxoadipic acid + L-glutamate  (cytoplasm)
   Genes: BNA3

116. 2-aminoadipate transaminase (r_0018_3_fwd)
   2-oxoadipic acid + L-glutamate => 2-oxoglutarate + L-2-aminoadipate  (cytoplasm)
   Genes: BNA3

117. 4-aminobutyrate transaminase (r_0068)
   2-oxoglutarate + gamma-aminobutyrate => L-glutamate + succinic semialdehyde  (cytoplasm)
   Genes: UGA1

118. 2-keto-4-methylthiobutyrate transamination (r_0026_1)
   4-methylthio-2-oxobutanoate + L-glutamate => 2-oxoglutarate + L-methionine  (cytoplasm)
   Genes: BAT1

119. aspartate transaminase (r_0216_fwd)
   2-oxoglutarate + L-aspartate => L-glutamate + oxaloacetate  (cytoplasm)
   Genes: AAT2

120. 2-keto-4-methylthiobutyrate transamination (r_0026_2)
   4-methylthio-2-oxobutanoate + L-glutamate => 2-oxoglutarate + L-methionine  (cytoplasm)
   Genes: BAT2

121. glutamate dehydrogenase (NADP) (r_0471_1)
   H+ + ammonium + NADPH + 2-oxoglutarate => H2O + NADP(+) + L-glutamate  (cytoplasm)
   Genes: GDH3

122. 2-keto-4-methylthiobutyrate transamination (r_0026_3)
   4-methylthio-2-oxobutanoate + L-glutamate => 2-oxoglutarate + L-methionine  (cytoplasm)
   Genes: ARO8

123. glutamate dehydrogenase (NADP) (r_0471_2)
   H+ + ammonium + NADPH + 2-oxoglutarate => H2O + NADP(+) + L-glutamate  (cytoplasm)
   Genes: GDH1

124. 2-keto-4-methylthiobutyrate transamination (r_0026_4)
   4-methylthio-2-oxobutanoate + L-glutamate => 2-oxoglutarate + L-methionine  (cytoplasm)
   Genes: ARO9

125. glutamate synthase (NADH2) (r_0472)
   H+ + NADH + 2-oxoglutarate + L-glutamine => NAD + 2 L-glutamate  (cytoplasm)
   Genes: GLT1

126. aspartate transaminase (r_0216_rvs)
   L-glutamate + oxaloacetate => 2-oxoglutarate + L-aspartate  (cytoplasm)
   Genes: AAT2

127. isocitrate dehydrogenase (NADP) (r_0659_rvs)
   NADPH + 2-oxoglutarate + CO2 => NADP(+) + isocitrate  (cytoplasm)
   Genes: IDP2 Closed in the default model.

128. isocitrate lyase (r_0662)
   isocitrate => glyoxylate + succinate  (cytoplasm)
   Genes: ICL1

129. alanine glyoxylate aminotransferase (r_0156)
   L-alanine + glyoxylate => pyruvate + L-glycine  (cytoplasm)
   Genes: AGX1

130. glutathione synthetase (r_0485)
   ATP + L-glycine + L-gamma-glutamyl-L-cysteine => H+ + phosphate + ADP + glutathione  (cytoplasm)
   Genes: GSH2

131. formaldehyde dehydrogenase (r_0443)
   NAD + formaldehyde + glutathione => H+ + NADH + S-formylglutathione  (cytoplasm)
   Genes: SFA1

132. S-formylglutathione hydralase (r_0987_fwd)
   H2O + S-formylglutathione => H+ + formate + glutathione  (cytoplasm)
   Genes: YJL068C

133. formate dehydrogenase (r_0445)
   NAD + formate => NADH + CO2  (cytoplasm)
   Genes: FDH1

134. formate-tetrahydrofolate ligase (r_0446_fwd)
   formate + ATP + THF => phosphate + ADP + 10-formyl-THF  (cytoplasm)
   Genes: ADE3

135. formate-tetrahydrofolate ligase (r_0446_rvs)
   phosphate + ADP + 10-formyl-THF => formate + ATP + THF  (cytoplasm)
   Genes: ADE3 Closed in the default model.

136. S-formylglutathione hydralase (r_0987_rvs)
   H+ + formate + glutathione => H2O + S-formylglutathione  (cytoplasm)
   Genes: YJL068C

137. glycine hydroxymethyltransferase (r_0502_fwd)
   L-serine + THF => H2O + 5,10-methylenetetrahydrofolate + L-glycine  (cytoplasm)
   Genes: SHM2

138. 5,10-methylenetetrahydrofolate reductase (NADPH) (r_0080_1)
   2 H+ + NADPH + 5,10-methylenetetrahydrofolate => NADP(+) + 5-methyltetrahydrofolate  (cytoplasm)
   Genes: MET13

139. methionine synthase (r_0727)
   5-methyltetrahydrofolate + L-homocysteine => H+ + L-methionine + THF  (cytoplasm)
   Genes: MET6

140. methionine adenosyltransferase (r_0726_1)
   H2O + L-methionine + ATP => phosphate + S-adenosyl-L-methionine + diphosphate  (cytoplasm)
   Genes: SAM2

141. adenosylmethionine decarboxylase (r_0145)
   H+ + S-adenosyl-L-methionine => CO2 + S-adenosylmethioninamine  (cytoplasm)
   Genes: SPE2

142. spermidine synthase (r_1001)
   S-adenosylmethioninamine + putrescine => H+ + 5'-S-methyl-5'-thioadenosine + spermidine  (cytoplasm)
   Genes: SPE3

143. 5'-methylthioadenosine phosphorylase (r_0075)
   phosphate + 5'-S-methyl-5'-thioadenosine => adenine + S-methyl-5-thio-alpha-D-ribose 1-phosphate  (cytoplasm)
   Genes: MEU1

144. adenine deaminase (r_0138)
   H+ + H2O + adenine => ammonium + hypoxanthine  (cytoplasm)
   Genes: AAH1

145. hypoxanthine phosphoribosyltransferase (Hypoxanthine) (r_0562)
   hypoxanthine + PRPP => IMP + diphosphate  (cytoplasm)
   Genes: HPT1

146. IMP dehydrogenase (r_0565_1)
   NAD + H2O + IMP => H+ + NADH + xanthosine-5-phosphate  (cytoplasm)
   Genes: IMD2

147. GMP synthase (r_0514)
   H2O + L-glutamine + ATP + xanthosine-5-phosphate => 2 H+ + L-glutamate + AMP + GMP + diphosphate  (cytoplasm)
   Genes: GUA1

148. guanylate kinase (r_0528)
   GMP + ATP => ADP + GDP  (cytoplasm)
   Genes: GUK1

149. guanylate kinase (GMP:dATP) (r_0529_fwd)
   GMP + dATP => GDP + dADP  (cytoplasm)
   Genes: GUK1

150. guanylate kinase (GMP:dATP) (r_0529_rvs)
   GDP + dADP => GMP + dATP  (cytoplasm)
   Genes: GUK1

151. dATP deamination (r_1723)
   H+ + H2O + dATP => ammonium + dITP  (cytoplasm)

152. nucleoside diphosphate kinase (r_0802_rvs)
   ADP + dITP => ATP + dIDP  (cytoplasm)
   Genes: YNK1

153. nucleoside diphosphate kinase (r_0802_fwd)
   ATP + dIDP => ADP + dITP  (cytoplasm)
   Genes: YNK1

154. Inosine triphosphate pyrophosphatase (ITPase) (Inosine triphosphatase) (EC 3.6.1.9) (Hydroxylaminopurine sensitivity protein 1) (Non-canonical purine NTP pyrophosphatase) (Non-standard purine NTP pyrophosphatase) (Nucleoside-triphosphate diphosphatase) (Nucleoside-triphosphate pyrophosphatase) (NTPase) (r_4266)
   H2O + dATP => H+ + dAMP + diphosphate  (cytoplasm)
   Genes: HAM1

155. 5'-nucleotidase (dAMP) (r_1614)
   H2O + dAMP => phosphate + 2'-deoxyadenosine  (cytoplasm)

156. deoxyadenosine deaminase (r_0328)
   H+ + H2O + 2'-deoxyadenosine => ammonium + 2'-deoxyinosine  (cytoplasm)
   Genes: AAH1

157. deoxyadenylate kinase (r_1729_fwd)
   dAMP + ATP => ADP + dADP  (cytoplasm)
   Genes: FAP7

158. nucleoside diphosphate kinase (r_0796)
   ATP + dADP => ADP + dATP  (cytoplasm)
   Genes: YNK1

159. Endopolyphosphatase (EC 3.6.1.10) (Deoxyadenosine triphosphate phosphohydrolase) (dATP phosphohydrolase) (EC 3.6.1.-) (Exopolyphosphatase) (EC 3.6.1.11) (Phosphate metabolism protein 5) (r_4335)
   H2O + dATP => H+ + phosphate + dADP  (cytoplasm)
   Genes: PPN1

160. dADP deamination (r_1725)
   H+ + H2O + dADP => ammonium + dIDP  (cytoplasm)

161. deoxyadenylate kinase (r_1729_rvs)
   ADP + dADP => dAMP + ATP  (cytoplasm)
   Genes: FAP7

162. DNA pseudoreaction (r_4050)
   0.0036 dAMP + 0.0024 dCMP + 0.0024 dGMP + 0.0036 dTMP => DNA  (cytoplasm)

163. biomass pseudoreaction (r_4041)
   30 H2O + 30 ATP + lipid + 0.31 protein + carbohydrate + RNA + DNA + cofactor + ion => 30 H+ + 30 phosphate + 30 ADP + biomass  (cytoplasm)

164. 5'-nucleotidase (GMP) (r_1619)
   H2O + GMP => phosphate + guanosine  (cytoplasm)
   Genes: PHM8

165. guanosine kinase (r_1821)
   ATP + guanosine => H+ + GMP + ADP  (cytoplasm)

166. RNA pseudoreaction (r_4049)
   0.0445348 AMP + 0.0445348 GMP + 0.0432762 CMP + 0.0579921 UMP => RNA  (cytoplasm)

167. dihydrofolate synthase (r_0346)
   L-glutamate + ATP + 7,8-dihydropteroate => H+ + phosphate + ADP + dihydrofolic acid  (cytoplasm)
   Genes: FOL3

168. dihydrofolate reductase (r_0344)
   H+ + NADPH + dihydrofolic acid => NADP(+) + THF  (cytoplasm)
   Genes: DFR1

169. L-allo-threonine dehydrogenase (r_0676_fwd)
   NADP(+) + L-allothreonine => H+ + NADPH + L-2-amino-3-oxobutanoate  (cytoplasm)
   Genes: ORA1

170. glycine C-acetyltransferase (r_0500)
   CoA + L-2-amino-3-oxobutanoate => acetyl-CoA + L-glycine  (cytoplasm)

171. alcohol acetyltransferase (2-methylbutanol) (r_0158_1)
   acetyl-CoA + 2-methylbutanol => CoA + 2-methylbutyl acetate  (cytoplasm)
   Genes: ATF2

172. alcohol acetyltransferase (2-methylbutanol) (r_0158_2)
   acetyl-CoA + 2-methylbutanol => CoA + 2-methylbutyl acetate  (cytoplasm)
   Genes: ATF1

173. alcohol acetyltransferase (ethanol) (r_0159_2)
   acetyl-CoA + ethanol => CoA + ethyl acetate  (cytoplasm)
   Genes: ATF1

174. alcohol acetyltransferase (isoamyl alcohol) (r_0160_1)
   acetyl-CoA + isoamylol => CoA + isoamyl acetate  (cytoplasm)
   Genes: ATF2

175. isoamyl acetate-hydrolyzing esterase (r_0656)
   H2O + isoamyl acetate => H+ + acetate + isoamylol  (cytoplasm)
   Genes: IAH1

176. N-Acyl-Aliphatic-L-Amino Acid Amidohydrolase (r_4397)
   H2O + N(alpha)-acetyl-L-methionine <=> L-methionine + acetate  (cytoplasm)

177. Carboxylic ester hydrolases (r_4569)
   H+ + acetate + Hydroquinone => H2O + 4-hydroxyphenyl acetate  (cytoplasm)

178. methionine adenosyltransferase (r_0726_2)
   H2O + L-methionine + ATP => phosphate + S-adenosyl-L-methionine + diphosphate  (cytoplasm)
   Genes: SAM1

179. adenosylmethionine-8-amino-7-oxononanoate transaminase (r_0146_fwd)
   S-adenosyl-L-methionine + 8-amino-7-oxononanoate => 7,8-diaminononanoate + S-adenosyl-4-methylthio-2-oxobutanoate  (cytoplasm)
   Genes: BIO3

180. adenosylmethionine-8-amino-7-oxononanoate transaminase (r_0146_rvs)
   7,8-diaminononanoate + S-adenosyl-4-methylthio-2-oxobutanoate => S-adenosyl-L-methionine + 8-amino-7-oxononanoate  (cytoplasm)
   Genes: BIO3

181. diphthine synthase (r_0359)
   S-adenosyl-L-methionine + 2-(3-amino-3-carboxypropyl)-L-histidine => H+ + S-adenosyl-L-homocysteine + 2-[3-carboxy-3-(methylammonio)propyl]-L-histidine  (cytoplasm)
   Genes: DPH5

182. Cytochrome c lysine N-methyltransferase 1 (EC 2.1.1.59) (r_4192_rvs)
   H+ + S-adenosyl-L-homocysteine + [cytochrome c]-N6-methyl-L-lysine => S-adenosyl-L-methionine + [cytochrome c]-L-lysine  (cytoplasm)
   Genes: CTM1

183. hnRNP arginine N-methyltransferase (r_0541)
   S-adenosyl-L-methionine + L-histidine => H+ + S-adenosyl-L-homocysteine + N(pros)-methyl-L-histidine  (cytoplasm)
   Genes: HMT1

184. S-Adenosyl-L-methionine:protein-C-terminal-S-farnesyl-L-cysteine O-methyltransferase (r_4233_rvs)
   S-adenosyl-L-homocysteine + Protein C-terminal S-farnesyl-L-cysteine methyl ester => S-adenosyl-L-methionine + Protein C-terminal S-farnesyl-L-cysteine  (cytoplasm)
   Genes: STE14

185. homocysteine S-methyltransferase (r_0544_1)
   S-adenosyl-L-methionine + L-homocysteine => H+ + L-methionine + S-adenosyl-L-homocysteine  (cytoplasm)
   Genes: MHT1

186. methionyl-tRNA synthetase (r_0729)
   L-methionine + ATP + tRNA(Met) => AMP + diphosphate + Met-tRNA(Met)  (cytoplasm)
   Genes: MES1

187. protein pseudoreaction (r_4047)
   0.527012 Ala-tRNA(Ala) + 0.184592 Arg-tRNA(Arg) + 0.11682 Asn-tRNA(Asn) + 0.341731 Asp-tRNA(Asp) + 0.00758126 Cys-tRNA(Cys) + 0.12107 Gln-tRNA(Gln) + 0.34667 Glu-tRNA(Glu) + 0.333575 Gly-tRNA(Gly) + 0.0761572 His-tRNA(His) + 0.22135 Ile-tRNA(Ile) + 0.340467 Leu-tRNA(Leu) + 0.328751 Lys-tRNA(Lys) + 0.0582379 Met-tRNA(Met) + 0.153808 Phe-tRNA(Phe) + 0.189187 Pro-tRNA(Pro) + 0.212964 Ser-tRNA(Ser) + 0.219857 Thr-tRNA(Thr) + 0.0326224 Trp-tRNA(Trp) + 0.117165 Tyr-tRNA(Tyr) + 0.30394 Val-tRNA(Val) => 0.527012 tRNA(Ala) + 0.184592 tRNA(Arg) + 0.11682 tRNA(Asn) + 0.341731 tRNA(Asp) + 0.00758126 tRNA(Cys) + 0.12107 tRNA(Gln) + 0.34667 tRNA(Glu) + 0.333575 tRNA(Gly) + 0.0761572 tRNA(His) + 0.22135 tRNA(Ile) + 0.340467 tRNA(Leu) + 0.328751 tRNA(Lys) + 0.0582379 tRNA(Met) + 0.153808 tRNA(Phe) + 0.189187 tRNA(Pro) + 0.212964 tRNA(Ser) + 0.219857 tRNA(Thr) + 0.0326224 tRNA(Trp) + 0.117165 tRNA(Tyr) + 0.30394 tRNA(Val) + protein  (cytoplasm)

188. alanyl-tRNA synthetase (r_0157)
   L-alanine + ATP + tRNA(Ala) => AMP + diphosphate + Ala-tRNA(Ala)  (cytoplasm)
   Genes: ALA1

189. r_Q0045_peptide_translation
   2142 H2O + 1071 ATP + 1071 GTP + 44 Ala-tRNA(Ala) + 9 Arg-tRNA(Arg) + 27 Asn-tRNA(Asn) + 13 Asp-tRNA(Asp) + Cys-tRNA(Cys) + 9 Gln-tRNA(Gln) + 9 Glu-tRNA(Glu) + 43 Gly-tRNA(Gly) + 16 His-tRNA(His) + 49 Ile-tRNA(Ile) + 68 Leu-tRNA(Leu) + 10 Lys-tRNA(Lys) + 22 Met-tRNA(Met) + 44 Phe-tRNA(Phe) + 25 Pro-tRNA(Pro) + 43 Ser-tRNA(Ser) + 31 Thr-tRNA(Thr) + 10 Trp-tRNA(Trp) + 24 Tyr-tRNA(Tyr) + 38 Val-tRNA(Val) => 2142 H+ + 2142 phosphate + 1071 ADP + 1071 GDP + 44 tRNA(Ala) + 9 tRNA(Arg) + 27 tRNA(Asn) + 13 tRNA(Asp) + tRNA(Cys) + 9 tRNA(Gln) + 9 tRNA(Glu) + 43 tRNA(Gly) + 16 tRNA(His) + 49 tRNA(Ile) + 68 tRNA(Leu) + 10 tRNA(Lys) + 22 tRNA(Met) + 44 tRNA(Phe) + 25 tRNA(Pro) + 43 tRNA(Ser) + 31 tRNA(Thr) + 10 tRNA(Trp) + 24 tRNA(Tyr) + 38 tRNA(Val) + Q0045_peptide  (cytoplasm)

190. D-aminoacyl-tRNA deacylase (DTD) (EC 3.1.1.96) (D-tyrosyl-tRNA(Tyr) deacylase) (Gly-tRNA(Ala) deacylase) (EC 3.1.1.-) (r_4218_rvs)
   L-glycine + tRNA(Ala) => H2O + Glycyl-tRNA(Ala)  (cytoplasm)
   Genes: DTD1

191. D-aminoacyl-tRNA deacylase (DTD) (EC 3.1.1.96) (D-tyrosyl-tRNA(Tyr) deacylase) (Gly-tRNA(Ala) deacylase) (EC 3.1.1.-) (r_4218_fwd)
   H2O + Glycyl-tRNA(Ala) => L-glycine + tRNA(Ala)  (cytoplasm)
   Genes: DTD1

192. glycine hydroxymethyltransferase (r_0502_rvs)
   H2O + 5,10-methylenetetrahydrofolate + L-glycine => L-serine + THF  (cytoplasm)
   Genes: SHM2

193. cystathionine beta-synthase (r_0309)
   L-homocysteine + L-serine => H2O + L-cystathionine  (cytoplasm)
   Genes: CYS4

194. cystathionine b-lyase (r_0308_1)
   H2O + L-cystathionine => pyruvate + ammonium + L-homocysteine  (cytoplasm)
   Genes: IRC7

195. 5-methyltetrahydropteroyltriglutamate-homocysteine S-methyltransferase (r_0085)
   5-methyltetrahydropteroyltri-L-glutamic acid + L-homocysteine => L-methionine + tetrahydropteroyltri-L-glutamic acid  (cytoplasm)
   Genes: MET6

196. L-methionine:thioredoxin-disulfide S-oxidoreductase (r_4186_fwd)
   H2O + L-methionine + TRX1 disulphide => TRX1 + L-methionine (S)-S-oxide  (cytoplasm)
   Genes: MXR1

197. hydrogen peroxide reductase (thioredoxin) (r_0550_1)
   hydrogen peroxide + TRX1 => 2 H2O + TRX1 disulphide  (cytoplasm)
   Genes: TSA2 and TRX2

198. thioredoxin reductase (NADPH) (r_1038_1)
   H+ + NADPH + TRX1 disulphide => NADP(+) + TRX1  (cytoplasm)
   Genes: TRR1 and TRX2

199. L-serine dehydrogenase (r_0690)
   NADP(+) + L-serine => H+ + NADPH + L-alpha-formylglycine  (cytoplasm)
   Genes: ORA1

200. methylenetetrahydrofolate dehydrogenase (NADP) (r_0732_fwd)
   NADP(+) + 5,10-methylenetetrahydrofolate => NADPH + 5,10-methenyl-THF  (cytoplasm)
   Genes: ADE3

201. methenyltetrahydrofolate cyclohydrolase (r_0725_fwd)
   H2O + 5,10-methenyl-THF => H+ + 10-formyl-THF  (cytoplasm)
   Genes: ADE3

202. glycinamide ribotide transformylase (r_0499)
   10-formyl-THF + 5-phospho-ribosyl-glycineamide => H+ + 5'-phosphoribosyl-N-formylglycineamide + THF  (cytoplasm)
   Genes: ADE8

203. 5'-phosphoribosylformyl glycinamidine synthetase (r_0079)
   H2O + L-glutamine + ATP + 5'-phosphoribosyl-N-formylglycineamide => H+ + phosphate + L-glutamate + ADP + 5'-phosphoribosyl-N-formylglycineamidine  (cytoplasm)
   Genes: ADE6

204. phopshoribosylaminoimidazole synthetase (r_0855)
   ATP + 5'-phosphoribosyl-N-formylglycineamidine => 2 H+ + phosphate + ADP + 5'-phosphoribosyl-5-aminoimidazole  (cytoplasm)
   Genes: ADE57

205. phosphoribosylaminoimidazole-carboxylase (r_0911)
   H2O + CO2 + ATP + 5'-phosphoribosyl-5-aminoimidazole => H+ + phosphate + ADP + phosphoribosyl-carboxy-aminoimidazole  (cytoplasm)
   Genes: ADE2

206. phosphoribosyl amino imidazolesuccinocarbozamide synthetase (r_0908)
   ATP + L-aspartate + phosphoribosyl-carboxy-aminoimidazole => H+ + phosphate + ADP + 5'-phosphoribosyl-4-(N-succinocarboxamide)-5-aminoimidazole  (cytoplasm)
   Genes: ADE1

207. adenylosuccinate lyase (AICAR) (r_0151)
   5'-phosphoribosyl-4-(N-succinocarboxamide)-5-aminoimidazole => AICAR + fumarate  (cytoplasm)
   Genes: ADE13

208. phosphoribosylaminoimidazolecarboxamide formyltransferase (r_0912_1_fwd)
   AICAR + 10-formyl-THF => THF + phosphoribosyl-formamido-carboxamide  (cytoplasm)
   Genes: ADE16

209. inosine monophosphate cyclohydrolase (r_0570_1_fwd)
   phosphoribosyl-formamido-carboxamide => H2O + IMP  (cytoplasm)
   Genes: ADE16

210. IMP dehydrogenase (r_0565_2)
   NAD + H2O + IMP => H+ + NADH + xanthosine-5-phosphate  (cytoplasm)
   Genes: IMD3

211. 5'-nucleotidase (XMP) (r_1620)
   H2O + xanthosine-5-phosphate => phosphate + xanthosine  (cytoplasm)

212. IMP dehydrogenase (r_0565_3)
   NAD + H2O + IMP => H+ + NADH + xanthosine-5-phosphate  (cytoplasm)
   Genes: IMD4

213. inosine monophosphate cyclohydrolase (r_0570_1_rvs)
   H2O + IMP => phosphoribosyl-formamido-carboxamide  (cytoplasm)
   Genes: ADE16

214. inosine monophosphate cyclohydrolase (r_0570_2_fwd)
   phosphoribosyl-formamido-carboxamide => H2O + IMP  (cytoplasm)
   Genes: ADE17

215. inosine monophosphate cyclohydrolase (r_0570_2_rvs)
   H2O + IMP => phosphoribosyl-formamido-carboxamide  (cytoplasm)
   Genes: ADE17

216. phosphoribosylaminoimidazolecarboxamide formyltransferase (r_0912_1_rvs)
   THF + phosphoribosyl-formamido-carboxamide => AICAR + 10-formyl-THF  (cytoplasm)
   Genes: ADE16

217. L-tyrosine N-formyltransferase (r_0695)
   10-formyl-THF + L-tyrosine => H+ + THF + N-formyl-L-tyrosine  (cytoplasm)
   Genes: DIT1

218. N-formyltyrosine oxidase (r_0763)
   H+ + NADPH + 2 N-formyl-L-tyrosine => NADP(+) + N,N'-diformyldityrosine  (cytoplasm)
   Genes: DIT2 and DIT1

219. phosphogluconate dehydrogenase (r_0889_2)
   NADP(+) + 6-phospho-D-gluconate => NADPH + CO2 + D-ribulose 5-phosphate  (cytoplasm)
   Genes: GND1

220. ribose-5-phosphate isomerase (r_0982_fwd)
   D-ribulose 5-phosphate => ribose-5-phosphate  (cytoplasm)
   Genes: RKI1

221. phosphoribosylpyrophosphate synthetase (r_0916_1)
   ATP + ribose-5-phosphate => H+ + AMP + PRPP  (cytoplasm)
   Genes: PRS1 and PRS2

222. ATP phosphoribosyltransferase (r_0225)
   ATP + PRPP => diphosphate + 5-phosphoribosyl-ATP  (cytoplasm)
   Genes: HIS1

223. phosphoribosyl-ATP pyrophosphatase (r_0910)
   H2O + 5-phosphoribosyl-ATP => H+ + diphosphate + 1-(5-phosphoribosyl)-5'-AMP  (cytoplasm)
   Genes: HIS4

224. phosphoribosyl-AMP cyclohydrolase (r_0909)
   H2O + 1-(5-phosphoribosyl)-5'-AMP => 1-(5-phospho-D-ribosyl)-5-[(5-phospho-D-ribosylamino)methylideneamino]imidazole-4-carboxamide  (cytoplasm)
   Genes: HIS4

225. 1-(5-phosphoribosyl)-5-[(5-phosphoribosylamino)methylideneamino)imidazole-4-carboxamide isomerase (r_0007)
   1-(5-phospho-D-ribosyl)-5-[(5-phospho-D-ribosylamino)methylideneamino]imidazole-4-carboxamide => 5-[(5-phospho-1-deoxy-D-ribulos-1-ylamino)methylideneamino]-1-(5-phospho-D-ribosyl)imidazole-4-carboxamide  (cytoplasm)
   Genes: HIS6

226. Imidazole-glycerol-3-phosphate synthase (r_0563)
   5-[(5-phospho-1-deoxy-D-ribulos-1-ylamino)methylideneamino]-1-(5-phospho-D-ribosyl)imidazole-4-carboxamide + L-glutamine => H+ + L-glutamate + AICAR + D-erythro-1-(imidazol-4-yl)glycerol 3-phosphate  (cytoplasm)
   Genes: HIS7

227. phosphoribosylaminoimidazolecarboxamide formyltransferase (r_0912_2_fwd)
   AICAR + 10-formyl-THF => THF + phosphoribosyl-formamido-carboxamide  (cytoplasm)
   Genes: ADE17

228. phosphoribosylaminoimidazolecarboxamide formyltransferase (r_0912_2_rvs)
   THF + phosphoribosyl-formamido-carboxamide => AICAR + 10-formyl-THF  (cytoplasm)
   Genes: ADE17

229. methenyltetrahydrofolate cyclohydrolase (r_0725_rvs)
   H+ + 10-formyl-THF => H2O + 5,10-methenyl-THF  (cytoplasm)
   Genes: ADE3

230. methylenetetrahydrofolate dehydrogenase (NADP) (r_0732_rvs)
   NADPH + 5,10-methenyl-THF => NADP(+) + 5,10-methylenetetrahydrofolate  (cytoplasm)
   Genes: ADE3

231. 5,10-methylenetetrahydrofolate reductase (NADPH) (r_0080_2)
   2 H+ + NADPH + 5,10-methylenetetrahydrofolate => NADP(+) + 5-methyltetrahydrofolate  (cytoplasm)
   Genes: MET12

232. prephenate dehydrogenase (NADP) (r_0939)
   NADP(+) + prephenate => NADPH + CO2 + 3-(4-hydroxyphenyl)pyruvate  (cytoplasm)
   Genes: TYR1

233. tyrosine transaminase (r_1063_fwd)
   L-glutamate + 3-(4-hydroxyphenyl)pyruvate => 2-oxoglutarate + L-tyrosine  (cytoplasm)
   Genes: ARO8

234. isoleucine transaminase (r_0663_fwd)
   2-oxoglutarate + L-isoleucine => L-glutamate + (S)-3-methyl-2-oxopentanoate  (cytoplasm)
   Genes: BAT2

235. 3-methyl-2-oxopentanoate decarboxylase (r_0064_1)
   H+ + (S)-3-methyl-2-oxopentanoate => CO2 + 2-methylbutanal  (cytoplasm)
   Genes: THI3

236. aldehyde dehydrogenase (2-methylbutanol, NAD) (r_0166_1)
   H+ + NADH + 2-methylbutanal => NAD + 2-methylbutanol  (cytoplasm)
   Genes: ADH5

237. aldehyde dehydrogenase (2-methylbutanol, NAD) (r_0166_2)
   H+ + NADH + 2-methylbutanal => NAD + 2-methylbutanol  (cytoplasm)
   Genes: SFA1

238. aldehyde dehydrogenase (2-methylbutanol, NAD) (r_0166_3)
   H+ + NADH + 2-methylbutanal => NAD + 2-methylbutanol  (cytoplasm)
   Genes: ADH1

239. aldehyde dehydrogenase (2-methylbutanol, NADP) (r_0168_1)
   H+ + NADPH + 2-methylbutanal => NADP(+) + 2-methylbutanol  (cytoplasm)
   Genes: ADH7

240. succinate-semialdehyde dehydrogenase (NADP) (r_1023)
   H2O + NADP(+) + succinic semialdehyde => 2 H+ + NADPH + succinate  (cytoplasm)
   Genes: UGA2

241. soluble fumarate reductase (r_0455_rvs)
   FAD + succinate => fumarate + FADH2  (cytoplasm)
   Genes: FRD1

242. soluble fumarate reductase (r_0455_fwd)
   fumarate + FADH2 => FAD + succinate  (cytoplasm)
   Genes: FRD1

243. O-succinylhomoserine lyase (L-cysteine) (r_0815_1_rvs)
   H+ + L-cystathionine + succinate => L-cysteine + O-succinyl-L-homoserine  (cytoplasm)
   Genes: HSU1

244. cystathionine gamma-synthase (r_0311)
   L-cysteine + O-acetyl-L-homoserine => H+ + acetate + L-cystathionine  (cytoplasm)
   Genes: STR2

245. cystathionine b-lyase (r_0308_2)
   H2O + L-cystathionine => pyruvate + ammonium + L-homocysteine  (cytoplasm)
   Genes: STR3

246. homocysteine S-methyltransferase (r_0544_2)
   S-adenosyl-L-methionine + L-homocysteine => H+ + L-methionine + S-adenosyl-L-homocysteine  (cytoplasm)
   Genes: SAM4

247. L-methionine:oxidized-thioredoxin S-oxidoreductase (r_4202_fwd)
   H2O + L-methionine + TRX1 disulphide => TRX1 + L-Methionine S-oxide  (cytoplasm)
   Genes: YKL069W